Pathway: Metabolic pathways - Trichoplax adhaerens (placozoan) (part 10 of 10)
KEGG pathway tad01100
Organism: Trichoplax adhaerens (placozoan) (Eukaryotes > Animals > other Eumetazoa > Placozoans)
Derived from the reference map by orthology, which does not show that the pathway is active here.

## Further reactions
  Protein lysine <=> Protein N6-methyl-L-lysine. Protein lysine + S-Adenosyl-L-methionine <=> Protein N6-methyl-L-lysine + S-Adenosyl-L-homocysteine (R03875, EC 2.1.1.354, 2.1.1.356, 2.1.1.357, 2.1.1.360, 2.1.1.361, 2.1.1.364). Catalysed by [histone H3]-lysine4 N-trimethyltransferase MLL1: TRIADDRAFT_50258; [histone H3]-lysine4 N-trimethyltransferase MLL2: TRIADDRAFT_62004; [histone H3]-lysine4 N-trimethyltransferase MLL5: TRIADDRAFT_61865; [histone H3]-lysine4 N-trimethyltransferase SETD1: TRIADDRAFT_32357; [histone H3]-lysine36 N-dimethyltransferase NSD2: TRIADDRAFT_31338; [histone H3]-lysine4/36 N-trimethyltransferase SMYD: TRIADDRAFT_53251; [histone H3]-lysine79 N-trimethyltransferase: TRIADDRAFT_58052; [histone H4]-lysine20 N-methyltransferase SETD8: TRIADDRAFT_59058; [histone H3]-lysine27 N-trimethyltransferase EZH2: TRIADDRAFT_54464; [histone H3]-lysine4 N-methyltransferase: TRIADDRAFT_26073; [histone H3]-lysine36 N-dimethyltransferase SETMAR: TRIADDRAFT_26103.
  Protein N6-methyl-L-lysine <=> Protein N6,N6-dimethyl-L-lysine. S-Adenosyl-L-methionine + Protein N6-methyl-L-lysine <=> S-Adenosyl-L-homocysteine + Protein N6,N6-dimethyl-L-lysine (R04866, EC 2.1.1.354, 2.1.1.356, 2.1.1.357, 2.1.1.360, 2.1.1.362). Catalysed by [histone H3]-lysine4 N-trimethyltransferase MLL1: TRIADDRAFT_50258; [histone H3]-lysine4 N-trimethyltransferase MLL2: TRIADDRAFT_62004; [histone H3]-lysine4 N-trimethyltransferase MLL5: TRIADDRAFT_61865; [histone H3]-lysine4 N-trimethyltransferase SETD1: TRIADDRAFT_32357; [histone H3]-lysine36 N-dimethyltransferase NSD2: TRIADDRAFT_31338; [histone H3]-lysine4/36 N-trimethyltransferase SMYD: TRIADDRAFT_53251; [histone H3]-lysine79 N-trimethyltransferase: TRIADDRAFT_58052; [histone H4]-N-methyl-L-lysine20 N-methyltransferase: TRIADDRAFT_29474; [histone H3]-lysine27 N-trimethyltransferase EZH2: TRIADDRAFT_54464; [histone H3]-lysine36 N-dimethyltransferase SETMAR: TRIADDRAFT_26103.
  Protein N6,N6-dimethyl-L-lysine <=> Protein N6,N6,N6-trimethyl-L-lysine. S-Adenosyl-L-methionine + Protein N6,N6-dimethyl-L-lysine <=> S-Adenosyl-L-homocysteine + Protein N6,N6,N6-trimethyl-L-lysine (R04867, EC 2.1.1.354, 2.1.1.356, 2.1.1.360). Catalysed by [histone H3]-lysine4 N-trimethyltransferase MLL1: TRIADDRAFT_50258; [histone H3]-lysine4 N-trimethyltransferase MLL2: TRIADDRAFT_62004; [histone H3]-lysine4 N-trimethyltransferase MLL5: TRIADDRAFT_61865; [histone H3]-lysine4 N-trimethyltransferase SETD1: TRIADDRAFT_32357; [histone H3]-lysine36 N-dimethyltransferase NSD2: TRIADDRAFT_31338; [histone H3]-lysine4/36 N-trimethyltransferase SMYD: TRIADDRAFT_53251; [histone H3]-lysine79 N-trimethyltransferase: TRIADDRAFT_58052; [histone H3]-lysine27 N-trimethyltransferase EZH2: TRIADDRAFT_54464.
  Glutaminyl-tRNA <=> L-Glutamyl-tRNA(Gln). Glutaminyl-tRNA + L-Glutamate + Orthophosphate + ADP <=> L-Glutamyl-tRNA(Gln) + L-Glutamine + ATP + H2O (R03905, EC 6.3.5.7). Catalysed by aspartyl-tRNA(Asn)/glutamyl-tRNA(Gln) amidotransferase subunit A: TRIADDRAFT_25932; aspartyl-tRNA(Asn)/glutamyl-tRNA(Gln) amidotransferase subunit B: TRIADDRAFT_24957; aspartyl-tRNA(Asn)/glutamyl-tRNA(Gln) amidotransferase subunit C: TRIADDRAFT_57266.
  L-Glutamyl-tRNA(Gln) <=> L-Glutamate. ATP + L-Glutamate + tRNA(Gln) <=> AMP + Diphosphate + L-Glutamyl-tRNA(Gln) (R03651, EC 6.1.1.24). Catalysed by nondiscriminating glutamyl-tRNA synthetase: TRIADDRAFT_29866.
  3-Hydroxyisovaleryl-CoA <=> 3-Methylcrotonyl-CoA. 3-Hydroxyisovaleryl-CoA <=> 3-Methylcrotonyl-CoA + H2O (R04137, EC 4.2.1.17). Catalysed by enoyl-CoA hydratase: TRIADDRAFT_52223; enoyl-CoA hydratase / 3-hydroxyacyl-CoA dehydrogenase / 3,2-trans-enoyl-CoA isomerase: TRIADDRAFT_63801; enoyl-CoA hydratase / long-chain 3-hydroxyacyl-CoA dehydrogenase: TRIADDRAFT_58079.
  2-Acyl-1-alkyl-sn-glycero-3-phosphate <=> 1-Alkyl-2-acylglycerol. 2-Acyl-1-alkyl-sn-glycero-3-phosphate + H2O <=> 1-Alkyl-2-acylglycerol + Orthophosphate (R04162, EC 3.1.3.4). Catalysed by phospholipid phosphatase: TRIADDRAFT_64077.
  Globoside <=> alpha-D-Galactosyl-(1->4)-beta-D-galactosyl-(1->4)-beta-D-glucosyl-(1<->1)-ceramide. alpha-D-Galactosyl-(1->4)-beta-D-galactosyl-(1->4)-beta-D-glucosyl-(1<->1)-ceramide + N-Acetyl-D-galactosamine <=> Globoside + H2O (R04184, EC 3.2.1.52). Catalysed by hexosaminidase: TRIADDRAFT_30868, TRIADDRAFT_36582, TRIADDRAFT_60782.
  (2S,3S)-3-Hydroxy-2-methylbutanoyl-CoA <=> 2-Methylacetoacetyl-CoA. (2S,3S)-3-Hydroxy-2-methylbutanoyl-CoA + NAD+ <=> 2-Methylacetoacetyl-CoA + NADH + H+ (R04203, EC 1.1.1.178, 1.1.1.35). Catalysed by enoyl-CoA hydratase / 3-hydroxyacyl-CoA dehydrogenase / 3,2-trans-enoyl-CoA isomerase: TRIADDRAFT_63801; 3-hydroxyacyl-CoA dehydrogenase / 3-hydroxy-2-methylbutyryl-CoA dehydrogenase: TRIADDRAFT_22420, TRIADDRAFT_51183.
  (2S,3S)-3-Hydroxy-2-methylbutanoyl-CoA <=> 2-Methylbut-2-enoyl-CoA. (2S,3S)-3-Hydroxy-2-methylbutanoyl-CoA <=> 2-Methylbut-2-enoyl-CoA + H2O (R04204, EC 4.2.1.17). Catalysed by enoyl-CoA hydratase: TRIADDRAFT_52223; enoyl-CoA hydratase / 3-hydroxyacyl-CoA dehydrogenase / 3,2-trans-enoyl-CoA isomerase: TRIADDRAFT_63801; enoyl-CoA hydratase / long-chain 3-hydroxyacyl-CoA dehydrogenase: TRIADDRAFT_58079.
  2-Methylbut-2-enoyl-CoA <=> (S)-2-Methylbutanoyl-CoA. (S)-2-Methylbutanoyl-CoA + Acceptor <=> 2-Methylbut-2-enoyl-CoA + Reduced acceptor (R03172, EC 1.3.8.5). Catalysed by short-chain 2-methylacyl-CoA dehydrogenase: TRIADDRAFT_19851, TRIADDRAFT_20131, TRIADDRAFT_33900, TRIADDRAFT_58518.
  2-Aminoethylphosphonate <=> CMP-2-aminoethylphosphonate. CTP + 2-Aminoethylphosphonate <=> Diphosphate + CMP-2-aminoethylphosphonate (R04247, EC 2.7.7.14). Catalysed by ethanolamine-phosphate cytidylyltransferase: TRIADDRAFT_53627.
  CMP-2-aminoethylphosphonate <=> Diacylglyceryl-2-aminoethylphosphonate. CMP-2-aminoethylphosphonate + 1,2-Diacyl-sn-glycerol <=> CMP + Diacylglyceryl-2-aminoethylphosphonate (R04920, EC 2.7.8.1). Catalysed by choline/ethanolamine phosphotransferase: TRIADDRAFT_19734.
  O-1-Alk-1-enyl-2-acyl-sn-glycero-3-phosphoethanolamine <=> 1-Alkyl-2-acylglycerophosphoethanolamine. 1-Alkyl-2-acylglycerophosphoethanolamine + 2 Ferrocytochrome b5 + Oxygen + 2 H+ <=> O-1-Alk-1-enyl-2-acyl-sn-glycero-3-phosphoethanolamine + 2 Ferricytochrome b5 + 2 H2O (R04571, EC 1.14.19.77). Catalysed by plasmanylethanolamine desaturase: TRIADDRAFT_55713.
  O-1-Alk-1-enyl-2-acyl-sn-glycero-3-phosphoethanolamine <=> 1-Alkenyl-2-acylglycerol. O-1-Alk-1-enyl-2-acyl-sn-glycero-3-phosphoethanolamine + CMP <=> 1-Alkenyl-2-acylglycerol + CDP-ethanolamine (R07384, EC 2.7.8.1). Catalysed by choline/ethanolamine phosphotransferase: TRIADDRAFT_19734.
  O-1-Alk-1-enyl-2-acyl-sn-glycero-3-phosphoethanolamine <=> 2-Acyl-1-(1-alkenyl)-sn-glycero-3-phosphate. O-1-Alk-1-enyl-2-acyl-sn-glycero-3-phosphoethanolamine + H2O <=> 2-Acyl-1-(1-alkenyl)-sn-glycero-3-phosphate + Ethanolamine (R07385, EC 3.1.4.4). Catalysed by phospholipase D3/4: TRIADDRAFT_18345.
  Phosphatidylinositol-3,4,5-trisphosphate <=> 1-Phosphatidyl-D-myo-inositol 4,5-bisphosphate. Phosphatidylinositol-3,4,5-trisphosphate + H2O <=> 1-Phosphatidyl-D-myo-inositol 4,5-bisphosphate + Orthophosphate (R04513, EC 3.1.3.67). Catalysed by phosphatidylinositol-3,4,5-trisphosphate 3-phosphatase and dual-specificity protein phosphatase PTEN: TRIADDRAFT_28654.
  Phosphatidylinositol-3,4,5-trisphosphate <=> 1-Phosphatidyl-D-myo-inositol 4,5-bisphosphate. ATP + 1-Phosphatidyl-D-myo-inositol 4,5-bisphosphate <=> ADP + Phosphatidylinositol-3,4,5-trisphosphate (R04545, EC 2.7.1.153). Catalysed by phosphatidylinositol-4,5-bisphosphate 3-kinase catalytic subunit alpha/beta/delta: TRIADDRAFT_26293.
  N-Acetyl-D-galactosaminyl-(N-acetylneuraminyl)-D-galactosyl-D-glucosylceramide <=> GM3. N-Acetyl-D-galactosaminyl-(N-acetylneuraminyl)-D-galactosyl-D-glucosylceramide + H2O <=> GM3 + N-Acetyl-D-galactosamine (R04586, EC 3.2.1.52). Catalysed by hexosaminidase: TRIADDRAFT_30868, TRIADDRAFT_36582, TRIADDRAFT_60782.
  5-Hydroxyindoleacetaldehyde <=> 5-Hydroxyindoleacetate. 5-Hydroxyindoleacetaldehyde + NAD+ + H2O <=> 5-Hydroxyindoleacetate + H+ + NADH (R04903, EC 1.2.1.3). Catalysed by aldehyde dehydrogenase (NAD+): TRIADDRAFT_23891, TRIADDRAFT_37388, TRIADDRAFT_59449, TRIADDRAFT_62530; aldehyde dehydrogenase family 9 member A1: TRIADDRAFT_21102; aldehyde dehydrogenase family 7 member A1: TRIADDRAFT_35608.
  5-Hydroxykynurenamine <=> 5-Hydroxykynurenine. 5-Hydroxykynurenamine + CO2 <=> 5-Hydroxykynurenine (R04909, EC 4.1.1.28). Catalysed by aromatic-L-amino-acid/L-tryptophan decarboxylase: TRIADDRAFT_21756.
  Se-Methyl-L-selenocysteine <=> Methaneselenol. Se-Methyl-L-selenocysteine + H2O <=> Pyruvate + Ammonia + Methaneselenol (R09366, EC 4.4.1.1, 4.4.1.13). Catalysed by kynurenine---oxoglutarate transaminase / cysteine-S-conjugate beta-lyase / glutamine---phenylpyruvate transaminase: TRIADDRAFT_20976, TRIADDRAFT_28708; cystathionine gamma-lyase: TRIADDRAFT_36312, TRIADDRAFT_64137.
  L-Selenocystathionine <=> Selenohomocysteine. L-Selenocystathionine + H2O <=> Selenohomocysteine + Ammonia + Pyruvate (R04941, EC 4.4.1.13). Catalysed by kynurenine---oxoglutarate transaminase / cysteine-S-conjugate beta-lyase / glutamine---phenylpyruvate transaminase: TRIADDRAFT_20976, TRIADDRAFT_28708.
  L-Selenomethionine <=> Methaneselenol. L-Selenomethionine + H2O <=> Methaneselenol + Ammonia + 2-Oxobutanoate (R04770, EC 4.4.1.1). Catalysed by cystathionine gamma-lyase: TRIADDRAFT_36312, TRIADDRAFT_64137.
  L-Selenomethionine <=> Selenomethionyl-tRNA(Met). ATP + L-Selenomethionine + tRNA(Met) <=> AMP + Diphosphate + Selenomethionyl-tRNA(Met) (R04773, EC 6.1.1.10). Catalysed by methionyl-tRNA synthetase: TRIADDRAFT_31114.
  GA2 <=> Lactosylceramide. GA2 + H2O <=> Lactosylceramide + N-Acetyl-D-galactosamine (R03492, EC 3.2.1.52). Catalysed by hexosaminidase: TRIADDRAFT_30868, TRIADDRAFT_36582, TRIADDRAFT_60782.
  trans-3-Chloroacrylic acid <=> trans-3-Chloroallyl aldehyde. trans-3-Chloroallyl aldehyde + H2O <=> trans-3-Chloroacrylic acid + 2 H+ (R05237, EC 1.2.1.3). Catalysed by aldehyde dehydrogenase (NAD+): TRIADDRAFT_23891, TRIADDRAFT_37388, TRIADDRAFT_59449, TRIADDRAFT_62530.
  trans-3-Chloroallyl aldehyde <=> trans-3-Chloro-2-propene-1-ol. trans-3-Chloro-2-propene-1-ol + NAD+ <=> trans-3-Chloroallyl aldehyde + NADH + H+ (R05233, EC 1.1.1.1). Catalysed by S-(hydroxymethyl)glutathione dehydrogenase / alcohol dehydrogenase: TRIADDRAFT_55892; alcohol dehydrogenase, propanol-preferring: TRIADDRAFT_29716.
  cis-3-Chloroacrylic acid <=> cis-3-Chloroallyl aldehyde. cis-3-Chloroallyl aldehyde + H2O <=> cis-3-Chloroacrylic acid + 2 H+ (R05238, EC 1.2.1.3). Catalysed by aldehyde dehydrogenase (NAD+): TRIADDRAFT_23891, TRIADDRAFT_37388, TRIADDRAFT_59449, TRIADDRAFT_62530.
  cis-3-Chloroallyl aldehyde <=> cis-3-Chloro-2-propene-1-ol. cis-3-Chloro-2-propene-1-ol + NAD+ <=> cis-3-Chloroallyl aldehyde + NADH + H+ (R05234, EC 1.1.1.1). Catalysed by S-(hydroxymethyl)glutathione dehydrogenase / alcohol dehydrogenase: TRIADDRAFT_55892; alcohol dehydrogenase, propanol-preferring: TRIADDRAFT_29716.
  Chloroacetic acid <=> Chloroacetaldehyde. Chloroacetaldehyde + NAD+ + H2O <=> Chloroacetic acid + NADH + H+ (R05286, EC 1.2.1.3). Catalysed by aldehyde dehydrogenase (NAD+): TRIADDRAFT_23891, TRIADDRAFT_37388, TRIADDRAFT_59449, TRIADDRAFT_62530.
  1-Phosphatidyl-1D-myo-inositol 3,5-bisphosphate <=> 1-Phosphatidyl-1D-myo-inositol 3-phosphate. ATP + 1-Phosphatidyl-1D-myo-inositol 3-phosphate <=> ADP + 1-Phosphatidyl-1D-myo-inositol 3,5-bisphosphate (R05802, EC 2.7.1.150). Catalysed by 1-phosphatidylinositol-3-phosphate 5-kinase: TRIADDRAFT_54491.
  Forssman antigen <=> Globoside. H2O + Forssman antigen <=> N-Acetyl-D-galactosamine + Globoside (R05966, EC 3.2.1.49). Catalysed by alpha-N-acetylgalactosaminidase: TRIADDRAFT_23253.
  D-Arabitol <=> D-Xylulose. D-Arabitol + NADP+ <=> D-Xylulose + NADPH + H+ (R07143, EC 1.1.1.287). Catalysed by D-arabinitol dehydrogenase (NADP+): TRIADDRAFT_54628.
  D-Arabitol <=> D-Ribulose. D-Arabitol + NADP+ <=> D-Ribulose + NADPH + H+ (R07144, EC 1.1.1.287). Catalysed by D-arabinitol dehydrogenase (NADP+): TRIADDRAFT_54628.
  1-(1-Alkenyl)-sn-glycero-3-phosphoethanolamine <=> O-1-Alk-1-enyl-2-acyl-sn-glycero-3-phosphoethanolamine. O-1-Alk-1-enyl-2-acyl-sn-glycero-3-phosphoethanolamine + H2O <=> 1-(1-Alkenyl)-sn-glycero-3-phosphoethanolamine + Carboxylate (R07379, EC 3.1.1.4). Catalysed by secretory phospholipase A2: TRIADDRAFT_25131, TRIADDRAFT_30578, TRIADDRAFT_34400, TRIADDRAFT_51761, TRIADDRAFT_60284, TRIADDRAFT_63140.
  1-(1-Alkenyl)-sn-glycero-3-phosphoethanolamine <=> 1-(1-Alkenyl)-sn-glycero-3-phosphate. 1-(1-Alkenyl)-sn-glycero-3-phosphoethanolamine + H2O <=> 1-(1-Alkenyl)-sn-glycero-3-phosphate + Ethanolamine (R07388, EC 3.1.4.39). Catalysed by lysophospholipase D: TRIADDRAFT_59178.
  9-cis-Retinol <=> 9-cis-Retinal. 9-cis-Retinol + NADP+ <=> 9-cis-Retinal + NADPH + H+ (R08383, EC 1.1.1.-). Catalysed by dehydrogenase/reductase SDR family member 4: TRIADDRAFT_25681, TRIADDRAFT_37528, TRIADDRAFT_60225; retinol dehydrogenase 12: TRIADDRAFT_18543, TRIADDRAFT_19476, TRIADDRAFT_19714, TRIADDRAFT_27275, TRIADDRAFT_28989, TRIADDRAFT_32037, TRIADDRAFT_34454, TRIADDRAFT_34455, TRIADDRAFT_49836, TRIADDRAFT_50666, TRIADDRAFT_52834, TRIADDRAFT_57288, TRIADDRAFT_57289.
  N-Acetyl-D-galactosamine <=> N-Acetyl-alpha-D-galactosamine 1-phosphate. N-Acetyl-D-galactosamine + ATP <=> N-Acetyl-alpha-D-galactosamine 1-phosphate + ADP (R08967, EC 2.7.1.157). Catalysed by N-acetylgalactosamine kinase: TRIADDRAFT_51952.
  Links Long-chain acyl-CoA and CoA. Long-chain acyl-CoA + H2O <=> Long-chain fatty acid + CoA (R09450, EC 3.1.2.2). Catalysed by acyl-coenzyme A thioesterase THEM4: TRIADDRAFT_52537; acyl-coenzyme A thioesterase 7: TRIADDRAFT_26354, TRIADDRAFT_58304, TRIADDRAFT_58305, TRIADDRAFT_58306.
  Phosphatidylinositol-3,4,5-trisphosphate <=> 1-Phosphatidyl-1D-myo-inositol 3,4-bisphosphate. Phosphatidylinositol-3,4,5-trisphosphate + H2O <=> 1-Phosphatidyl-1D-myo-inositol 3,4-bisphosphate + Orthophosphate (R09827, EC 3.1.3.36, 3.1.3.86). Catalysed by inositol polyphosphate 5-phosphatase INPP5B/F: TRIADDRAFT_32656; phosphatidylinositol-3,4,5-trisphosphate 5-phosphatase 2: TRIADDRAFT_60194; inositol polyphosphate 5-phosphatase INPP5E: TRIADDRAFT_53207; synaptojanin: TRIADDRAFT_29738.
  Leukotriene C4 <=> Leukotriene D4. Leukotriene C4 + H2O <=> Leukotriene D4 + L-Glutamate (R09875, EC 3.4.19.14). Catalysed by gamma-glutamyltranspeptidase / glutathione hydrolase / leukotriene-C4 hydrolase: TRIADDRAFT_31903, TRIADDRAFT_59244.
  2,3-Epoxymenaquinone <=> Menaquinol. 2,3-Epoxymenaquinone + Gla protein + H2O <=> Menaquinol + Gla protein precursor + CO2 + Oxygen (R09991, EC 4.1.1.90). Catalysed by vitamin K-dependent gamma-carboxylase: TRIADDRAFT_24664, TRIADDRAFT_30063, TRIADDRAFT_30165.
  2,3-Epoxymenaquinone <=> Menaquinone. 2,3-Epoxymenaquinone + Dithiothreitol <=> Menaquinone + Oxidized dithiothreitol + H2O (R09992, EC 1.17.4.4). Catalysed by vitamin-K-epoxide reductase (warfarin-sensitive): TRIADDRAFT_6927.
  Very-long-chain (3R)-3-hydroxyacyl-CoA <=> Very-long-chain 3-oxoacyl-CoA. Very-long-chain (3R)-3-hydroxyacyl-CoA + NADP+ <=> Very-long-chain 3-oxoacyl-CoA + NADPH + H+ (R10826, EC 1.1.1.330). Catalysed by 17beta-estradiol 17-dehydrogenase / very-long-chain 3-oxoacyl-CoA reductase: TRIADDRAFT_26050, TRIADDRAFT_56757.
  Very-long-chain (3R)-3-hydroxyacyl-CoA <=> Very-long-chain trans-2,3-dehydroacyl-CoA. Very-long-chain (3R)-3-hydroxyacyl-CoA <=> Very-long-chain trans-2,3-dehydroacyl-CoA + H2O (R10827, EC 4.2.1.134). Catalysed by very-long-chain (3R)-3-hydroxyacyl-CoA dehydratase: TRIADDRAFT_54534, TRIADDRAFT_64088.
  1-Phosphatidyl-1D-myo-inositol 3,5-bisphosphate <=> 1-Phosphatidyl-1D-myo-inositol 5-phosphate. 1-Phosphatidyl-1D-myo-inositol 3,5-bisphosphate + H2O <=> 1-Phosphatidyl-1D-myo-inositol 5-phosphate + Orthophosphate (R10928, EC 3.1.3.95). Catalysed by myotubularin-related protein 1/2: TRIADDRAFT_38469, TRIADDRAFT_62282; myotubularin-related protein 3/4: TRIADDRAFT_64213; myotubularin-related protein 6/7/8: TRIADDRAFT_34687, TRIADDRAFT_56124; myotubularin-related protein 14: TRIADDRAFT_52465.
  1-Phosphatidyl-1D-myo-inositol 5-phosphate <=> 1-Phosphatidyl-D-myo-inositol 4,5-bisphosphate. ATP + 1-Phosphatidyl-1D-myo-inositol 5-phosphate <=> ADP + 1-Phosphatidyl-D-myo-inositol 4,5-bisphosphate (R05803, EC 2.7.1.149). Catalysed by 1-phosphatidylinositol-5-phosphate 4-kinase: TRIADDRAFT_22804.
  (S)-2-Aminobutanoate <=> 2-Oxobutanoate. (S)-2-Aminobutanoate + 2-Oxoglutarate <=> 2-Oxobutanoate + L-Glutamate (R10991, EC 2.6.1.42). Catalysed by branched-chain amino acid aminotransferase: TRIADDRAFT_61621.
  (S)-2-Aminobutanoate <=> 2-Oxobutanoate. L-Alanine + 2-Oxobutanoate <=> Pyruvate + (S)-2-Aminobutanoate (R10992, EC 2.6.1.44). Catalysed by alanine-glyoxylate transaminase / (R)-3-amino-2-methylpropionate-pyruvate transaminase: TRIADDRAFT_63204.
  (S)-2-Aminobutanoate <=> gamma-L-Glutamyl-L-2-aminobutyrate. ATP + L-Glutamate + (S)-2-Aminobutanoate <=> ADP + Orthophosphate + gamma-L-Glutamyl-L-2-aminobutyrate (R10993, EC 6.3.2.2). Catalysed by glutamate---cysteine ligase catalytic subunit: TRIADDRAFT_27750, TRIADDRAFT_27782; glutamate---cysteine ligase regulatory subunit: TRIADDRAFT_63651.
  gamma-L-Glutamyl-L-2-aminobutyrate <=> Ophthalmate. ATP + gamma-L-Glutamyl-L-2-aminobutyrate + Glycine <=> ADP + Orthophosphate + Ophthalmate (R10994, EC 6.3.2.3). Catalysed by glutathione synthase: TRIADDRAFT_52594.
  Isomaltose <=> D-Glucose. Isomaltose + H2O <=> alpha-D-Glucose + D-Glucose (R01718, EC 3.2.1.10). Catalysed by sucrase-isomaltase: TRIADDRAFT_25103.
  1-Phosphatidyl-1D-myo-inositol 3,5-bisphosphate <=> 1-Phosphatidyl-1D-myo-inositol 3-phosphate. 1-Phosphatidyl-1D-myo-inositol 3,5-bisphosphate + H2O <=> 1-Phosphatidyl-1D-myo-inositol 3-phosphate + Orthophosphate (R12124, EC 3.1.3.-). Catalysed by phosphatidylinositol 3,5-bisphosphate 5-phosphatase: TRIADDRAFT_56303.
  Polyprenol <=> Dolichol. Dolichol + NADP+ <=> Polyprenol + NADPH + H+ (R12299, EC 1.3.1.94). Catalysed by 3-oxo-5-alpha-steroid 4-dehydrogenase 3 / polyprenol reductase: TRIADDRAFT_53471.
  Dolichol <=> Dolichyl phosphate. CTP + Dolichol <=> CDP + Dolichyl phosphate (R01018, EC 2.7.1.108). Catalysed by dolichol kinase: TRIADDRAFT_54357.
  Dolichal <=> ditrans,polycis-Polyprenal. Dolichal + NADP+ <=> ditrans,polycis-Polyprenal + NADPH + H+ (R13444, EC 1.3.1.94). Catalysed by 3-oxo-5-alpha-steroid 4-dehydrogenase 3 / polyprenol reductase: TRIADDRAFT_53471.
  C22972 <=> C22966 + Hexadecanoic acid. C22972 + H2O <=> C22966 + Hexadecanoic acid (R12687, EC 3.-.-.-). Catalysed by GPI inositol-deacylase: TRIADDRAFT_53016.
  C22966 <=> C22967. C22966 + H2O <=> C22967 + Unsaturated fatty acid (R13395, EC 3.1.1.-). Catalysed by post-GPI attachment to proteins factor 3: TRIADDRAFT_31335.
  Acyl-[acyl-carrier protein] + Malonyl-[acyl-carrier protein] <=> 3-Oxoacyl-[acyl-carrier protein] + CO2 + Acyl-carrier protein (R02768, EC 2.3.1.179). Catalysed by 3-oxoacyl-[acyl-carrier-protein] synthase II: TRIADDRAFT_21737.

## Other genes on the map
  TRIADDRAFT_24746: hypothetical protein [K00411; EC 7.1.1.8]
  CYTB (TradoM_p17): cytochrome b [K00412]
  TRIADDRAFT_37081: expressed hypothetical protein [K00413]
  TRIADDRAFT_53663: hypothetical protein [K00415]
  TRIADDRAFT_63457: expressed hypothetical protein [K00416]
  TRIADDRAFT_63961: expressed hypothetical protein [K00417]
  TRIADDRAFT_64359: expressed hypothetical protein [K00418]
  TRIADDRAFT_33358: hypothetical protein [K00507; EC 1.14.19.1]
  TRIADDRAFT_34752: hypothetical protein [K00507; EC 1.14.19.1]
  TRIADDRAFT_51148: hypothetical protein [K00507; EC 1.14.19.1]
  TRIADDRAFT_63195: hypothetical protein [K00507; EC 1.14.19.1]
  TRIADDRAFT_27335: hypothetical protein [K01793; EC 5.1.3.17]
  ATP6 (TradoM_p02): ATP synthase F0 subunit a [K02126]
  TRIADDRAFT_63741: expressed hypothetical protein [K02127]
  TRIADDRAFT_37048: ATPase subunit 9 [K02128]
  TRIADDRAFT_49770: hypothetical protein [K02128]
  TRIADDRAFT_38228: expressed hypothetical protein [K02131]
  TRIADDRAFT_63713: ATP5A1 protein [K02132]
  TRIADDRAFT_64074: expressed hypothetical protein [K02134]
  TRIADDRAFT_63188: expressed hypothetical protein [K02136]
  TRIADDRAFT_63937: expressed hypothetical protein [K02137]
  TRIADDRAFT_36784: expressed hypothetical protein [K02138]
  TRIADDRAFT_51313: hypothetical protein [K02140]
  TRIADDRAFT_36227: hypothetical protein [K02144]
  TRIADDRAFT_50246: hypothetical protein [K02145; EC 7.1.2.2]
  TRIADDRAFT_37067: expressed hypothetical protein [K02146]
  TRIADDRAFT_32492: hypothetical protein [K02147]
  TRIADDRAFT_19844: hypothetical protein [K02148]
  TRIADDRAFT_63587: expressed hypothetical protein [K02149]
  TRIADDRAFT_63784: expressed hypothetical protein [K02150]
  TRIADDRAFT_37267: expressed hypothetical protein [K02151]
  TRIADDRAFT_63629: expressed hypothetical protein [K02152]
  TRIADDRAFT_63123: expressed hypothetical protein [K02153]
  TRIADDRAFT_30908: hypothetical protein [K02154]
  TRIADDRAFT_63669: hypothetical protein [K02154]
  TRIADDRAFT_63670: hypothetical protein [K02154]
  TRIADDRAFT_63114: hypothetical protein [K02155]
  COX1 (TradoM_p06): cytochrome c oxidase subunit I [K02256; EC 7.1.1.9]
  TRIADDRAFT_37145: hypothetical protein [K02258]
  TRIADDRAFT_37718: expressed hypothetical protein [K02260]
  COX2 (TradoM_p11): cytochrome c oxidase subunit II [K02261]
  COX3 (TradoM_p07): cytochrome c oxidase subunit III [K02262]
  TRIADDRAFT_60142: hypothetical protein [K02263]
  TRIADDRAFT_22356: expressed hypothetical protein [K02264]
  TRIADDRAFT_64068: expressed hypothetical protein [K02265]
  TRIADDRAFT_21297: hypothetical protein [K02267]
  TRIADDRAFT_31261: hypothetical protein [K02431; EC 5.1.3.29]
  TRIADDRAFT_33724: hypothetical protein [K02564; EC 3.5.99.6]
  TRIADDRAFT_26229: hypothetical protein [K03372; EC 2.3.1.-]
  TRIADDRAFT_64078: expressed hypothetical protein [K03661]
  TRIADDRAFT_2088: hypothetical protein [K03885; EC 1.6.5.9]
  TRIADDRAFT_22290: hypothetical protein [K03937]
  TRIADDRAFT_17646: hypothetical protein [K03939]
  TRIADDRAFT_8840: hypothetical protein [K03946]
  TRIADDRAFT_56939: hypothetical protein [K03949]
  TRIADDRAFT_60386: hypothetical protein [K03950]
  TRIADDRAFT_64063: expressed hypothetical protein [K03951]
  TRIADDRAFT_7491: expressed hypothetical protein [K03952]
  TRIADDRAFT_63506: expressed hypothetical protein [K03953]
  TRIADDRAFT_53995: hypothetical protein [K03954]
  TRIADDRAFT_35520: expressed hypothetical protein [K03955]
  TRIADDRAFT_58155: hypothetical protein [K03956]
  TRIADDRAFT_8916: expressed hypothetical protein [K03963]
  TRIADDRAFT_63737: expressed hypothetical protein [K03964]
  TRIADDRAFT_8831: hypothetical protein [K03965]
  TRIADDRAFT_53964: hypothetical protein [K03966]
  TRIADDRAFT_59923: hypothetical protein [K05289]
  TRIADDRAFT_21768: hypothetical protein [K05290]
  TRIADDRAFT_57269: hypothetical protein [K05291]
  TRIADDRAFT_23458: hypothetical protein [K05292]
  TRIADDRAFT_37186: expressed hypothetical protein [K08738]
  TRIADDRAFT_24189: hypothetical protein [K09656; EC 2.4.1.244]
  TRIADDRAFT_56942: hypothetical protein [K11352]
  TRIADDRAFT_54658: hypothetical protein [K11353]
  TRIADDRAFT_61347: hypothetical protein [K13997]
  TRIADDRAFT_24566: hypothetical protein [K19028; EC 2.7.1.105, 3.1.3.46]

## Modules complete in this genome
  Serine biosynthesis, glycerate-3P => serine (M00020)
  C10-C20 isoprenoid biosynthesis, non-plant eukaryotes (M00367)
  Methionine degradation (M00035)
  Ubiquinone biosynthesis, eukaryotes, 4-hydroxybenzoate + polyprenyl-PP => ubiquinone (M00128)
  De novo purine biosynthesis, PRPP + glutamine => IMP (M00048)
  Adenine ribonucleotide biosynthesis, IMP => ADP,ATP (M00049)
  Guanine ribonucleotide biosynthesis, IMP => GDP,GTP (M00050)
  Pyrimidine ribonucleotide biosynthesis, UMP => UDP/UTP,CDP/CTP (M00052)
  Inositol phosphate metabolism, PI=> PIP2 => Ins(1,4,5)P3 => Ins(1,3,4,5)P4 (M00130)
  Polyamine biosynthesis, arginine => ornithine => putrescine (M00134)
  Leucine degradation, leucine => acetoacetate + acetyl-CoA (M00036)
  beta-Oxidation, acyl-CoA synthesis (M00086)
  C1-unit interconversion, eukaryotes (M00141)
  Cysteine biosynthesis, homocysteine + serine => cysteine (M00338)
  Tyrosine degradation, tyrosine => homogentisate (M00044)
  Succinate dehydrogenase (ubiquinone) (M00148)
  Citrate cycle, first carbon oxidation, oxaloacetate => 2-oxoglutarate (M00010)
  Citrate cycle, second carbon oxidation, 2-oxoglutarate => oxaloacetate (M00011)
  Glycolysis, core module involving three-carbon compounds (M00002)
  Gluconeogenesis, oxaloacetate => fructose-6P (M00003)
  Pentose phosphate pathway (Pentose phosphate cycle) (M00004)
  PRPP biosynthesis, ribose-5P => PRPP (M00005)
  Pentose phosphate pathway, oxidative phase, glucose-6P => ribulose-5P (M00006)
  Glycolysis (Embden-Meyerhof pathway), glucose => pyruvate (M00001)
  Glutathione biosynthesis, glutamate => glutathione (M00118)
  Fatty acid elongation in endoplasmic reticulum (M00415)
  Pentose phosphate pathway, non-oxidative phase, fructose-6P => ribose-5P (M00007)
  Citrate cycle (TCA cycle, Krebs cycle) (M00009)
  Coenzyme A biosynthesis, pantothenate => CoA (M00120)
  Acylglycerol degradation (M00098)
  Sphingosine biosynthesis (M00099)
  Sphingosine degradation (M00100)
  Cytochrome bc1 complex respiratory unit (M00151)
  UDP-Glc biosynthesis, Glc => UDP-Glc (M00549)
  Glycine cleavage system (M00621)
  Galactose degradation, Leloir pathway, galactose => alpha-D-glucose-1P (M00632)
  UDP-Gal biosynthesis, Gal => UDP-Gal (M00554)
  N-glycosylation by oligosaccharyltransferase (M00072)
  N-glycan precursor trimming (M00073)
  Fatty acid biosynthesis, initiation (M00082)
  Fatty acid biosynthesis, elongation (M00083)
  Pyruvate oxidation, pyruvate => acetyl-CoA (M00307)
  beta-Oxidation (M00087)
  Triacylglycerol biosynthesis (M00089)
  Phosphatidylcholine (PC) biosynthesis, choline => PC (M00090)
  Phosphatidylcholine (PC) biosynthesis, PE => PC (M00091)
  Phosphatidylethanolamine (PE) biosynthesis, ethanolamine => PE (M00092)
  Ceramide biosynthesis (M00094)
  beta-Oxidation, peroxisome, VLCFA (M00861)
  Tetrahydrobiopterin biosynthesis, GTP => BH4 (M00842)
  Glycogen biosynthesis, glucose-1P => glycogen/starch (M00854)
  Lipoic acid biosynthesis, eukaryotes, octanoyl-ACP => dihydrolipoyl-H (M00882)
  Lipoic acid biosynthesis, animals and bacteria, octanoyl-ACP => dihydrolipoyl-H => dihydrolipoyl-E2 (M00883)
  Molybdenum cofactor biosynthesis, GTP => molybdenum cofactor (M00880)
  UDP-GlcNAc biosynthesis, eukaryotes, Fru-6P => UDP-GlcNAc (M00892)
  O-glycan biosynthesis, mannose type (core M3) (M00872)
  Proline degradation, proline => glutamate (M00970)
  Proline metabolism (M00972)
  Guanine ribonucleotide degradation, GMP => Urate (M00959)
  Betaine metabolism, animals, betaine => glycine (M00974)
  Adenine ribonucleotide degradation, AMP => Urate (M00958)
  GDP-L-Fuc biosynthesis, GDP-Man => GDP-L-Fuc (M01016)
  UDP-GlcNAc biosynthesis, GlcNAc => UDP-GlcNAc (M01003)
  GDP-Man biosynthesis, Man => GDP-Man (M01015)
  GDP-L-Fuc biosynthesis, L-Fuc => GDP-L-Fuc (M01001)
  GDP-Man biosynthesis, Fru-6P => GDP-Man (M01000)

## Related pathways
  Glycolysis / Gluconeogenesis; Citrate cycle (TCA cycle); Pentose phosphate pathway; Pentose and glucuronate interconversions; Fructose and mannose metabolism; Galactose metabolism; Ascorbate and aldarate metabolism; Fatty acid biosynthesis; Fatty acid elongation; Fatty acid degradation; Steroid biosynthesis; Ubiquinone and other terpenoid-quinone biosynthesis; Oxidative phosphorylation; Arginine biosynthesis; Purine metabolism; Caffeine metabolism; Pyrimidine metabolism; Alanine, aspartate and glutamate metabolism; Glycine, serine and threonine metabolism; Cysteine and methionine metabolism; Valine, leucine and isoleucine degradation; Valine, leucine and isoleucine biosynthesis; Lysine degradation; Arginine and proline metabolism; Histidine metabolism; Tyrosine metabolism; Phenylalanine metabolism; Tryptophan metabolism; Phenylalanine, tyrosine and tryptophan biosynthesis; beta-Alanine metabolism; Taurine and hypotaurine metabolism; Phosphonate and phosphinate metabolism; Selenocompound metabolism; D-Amino acid metabolism; Glutathione metabolism; Starch and sucrose metabolism; N-Glycan biosynthesis; Other glycan degradation; Mucin type O-glycan biosynthesis; Various types of N-glycan biosynthesis; Other types of O-glycan biosynthesis; Mannose type O-glycan biosynthesis; Amino sugar and nucleotide sugar metabolism; Glycosaminoglycan degradation; Glycosaminoglycan biosynthesis - chondroitin sulfate / dermatan sulfate; Glycosaminoglycan biosynthesis - heparan sulfate / heparin; Glycerolipid metabolism; Inositol phosphate metabolism; Glycosylphosphatidylinositol (GPI)-anchor biosynthesis; Glycerophospholipid metabolism; Ether lipid metabolism; Arachidonic acid metabolism; alpha-Linolenic acid metabolism; Sphingolipid metabolism; Glycosphingolipid biosynthesis - lacto and neolacto series; Glycosphingolipid biosynthesis - globo and isoglobo series; Glycosphingolipid biosynthesis - ganglio series; Pyruvate metabolism; Glyoxylate and dicarboxylate metabolism; Propanoate metabolism; Butanoate metabolism; One carbon pool by folate; Thiamine metabolism; Riboflavin metabolism; Vitamin B6 metabolism; Nicotinate and nicotinamide metabolism; Pantothenate and CoA biosynthesis; Biotin metabolism; Lipoic acid metabolism; Folate biosynthesis; Retinol metabolism; Porphyrin metabolism; Terpenoid backbone biosynthesis; Nitrogen metabolism; Sulfur metabolism; Metabolism of xenobiotics by cytochrome P450; Drug metabolism - cytochrome P450; Drug metabolism - other enzymes; Biosynthesis of unsaturated fatty acids
